Path2Models BMID000000142189: Pantothenate and CoA biosynthesis
Organism: Candidatus Arthromitus sp. SFB-mouse-Yit
8 reactions and 6 genes.
The model assigns no subsystems; reactions are grouped by the KEGG pathway of their KEGG reaction, so a group may be only a fragment of its pathway. Arrows are two-way because the pipeline did not curate directions.

1. L-Valine:2-oxoglutarate aminotransferase (MNXR32586_i), EC 2.6.1.42, 2.6.1.6
   3-methyl-2-oxobutanoate + L-glutamate <=> L-valine zwitterion + 2-oxoglutarate  (intracellular)
   Genes: MOUSESFB_0510 or MOUSESFB_0526
   KEGG R01214

2. ATP:dephospho-CoA 3'-phosphotransferase (MNXR1772_i), EC 2.7.1.24
   H(+) + CoA + ADP <=> ATP + 3'-dephospho-CoA(2-)  (intracellular)
   Genes: MOUSESFB_0243
   KEGG R00130

3. ATP:pantetheine-4'-phosphate adenylyltransferase (MNXR4514_i), EC 2.7.7.3
   H(+) + ATP + D-pantetheine 4'-phosphate <=> diphosphate(3-) + 3'-dephospho-CoA(2-)  (intracellular)
   Genes: MOUSESFB_0580
   KEGG R03035

4. Dephospho-CoA nucleotidohydrolase (MNXR1773_i), EC 3.6.1.9
   H2O + 3'-dephospho-CoA(2-) <=> 2 H(+) + AMP + D-pantetheine 4'-phosphate  (intracellular)
   Genes: MOUSESFB_0580
   KEGG R03036

5. ATP:pantothenate 4'-phosphotransferase (MNXR5843_i), EC 2.7.1.33, 2.7.1.34
   H(+) + D-pantetheine 4'-phosphate + ADP <=> pantetheine + ATP  (intracellular)
   Genes: MOUSESFB_0378
   KEGG R02971

6. CoA:apo-[acyl-carrier-protein] pantetheinephosphotransferase (MNXR35618_i), EC 2.7.8.-, 2.7.8.7
   CoA + apo-[acyl-carrier protein] <=> adenosine 3',5'-bisphosphate + holo-[acyl-carrier protein]  (intracellular)
   Genes: MOUSESFB_0061
   KEGG R01625

7. ATP:pantothenate 4'-phosphotransferase (MNXR15661_i), EC 2.7.1.33
   H(+) + N-[(R)-4-phosphonatopantothenoyl]-L-cysteinate + ADP <=> ATP + N-[(R)-pantothenoyl]-L-cysteinate  (intracellular)
   Genes: MOUSESFB_0378
   KEGG R04391

8. ATP:pantothenate 4'-phosphotransferase (MNXR4362_i), EC 2.7.1.33
   H(+) + (R)-4'-phosphopantothenate + ADP <=> ATP + (R)-pantothenate  (intracellular)
   Genes: MOUSESFB_0378
   KEGG R03018